# Phosphatidylcholine biosynthesis PC(14:1(11Z)/14:1(9Z)) (PW002841)

Organism: Saccharomyces cerevisiae S288C
Source: YMDB

## Proteins
Phosphatidylethanolamine N-methyltransferase (PEM1, YGR157W, P05374); Methylene-fatty-acyl-phospholipid synthase (OPI3, YJR073C, P05375)

## Metabolites
S-Adenosylhomocysteine; S-Adenosylmethionine; S-Adenosyl-L-methionine; hydron; PA(16:0/16:1(9Z)); PC(14:1(11Z)/14:1(9Z))trimethyl(2-{[(2R)-3-[(11Z)-tetradec-11-enoyloxy]-2-[(9Z)-tetradec-9-enoyloxy]propyl phosphono]oxy}ethyl)azaniumC36H68NO8P; PE-NMe2(14:1(11Z)/14:1(9Z)); PE-NMe(14:1(11Z)/14:1(9Z)); PE(14:1(11Z)/14:1(9Z))

## Reactions of these enzymes among the pathway's metabolites
1. PE(14:1(11Z)/14:1(9Z)) + S-Adenosylmethionine => PE-NMe(14:1(11Z)/14:1(9Z)) + Hydrogen Ion + S-Adenosylhomocysteine; enzyme: Phosphatidylethanolamine N-methyltransferase (PEM1)
2. PE-NMe(14:1(11Z)/14:1(9Z)) + S-Adenosyl-L-methionine => PE-NMe2(14:1(11Z)/14:1(9Z)) + S-Adenosylhomocysteine + hydron; enzyme: Methylene-fatty-acyl-phospholipid synthase (OPI3)
3. PE-NMe(14:1(11Z)/14:1(9Z)) + S-Adenosylmethionine => PE-NMe2(14:1(11Z)/14:1(9Z)) + S-Adenosylhomocysteine + Hydrogen Ion; enzyme: Methylene-fatty-acyl-phospholipid synthase (OPI3)